# Proteasome - Streptomyces sp. 4F
KEGG pathway strf03050
Organism: Streptomyces sp. 4F (Prokaryotes > Bacteria > Actinomycetota > Streptomyces)
Derived from the reference map by orthology, which does not show that the pathway is active here.
Class: Genetic Information Processing > Folding, sorting and degradation

Genes
ASR50_07870: proteasome ATPase [K13527]
ASR50_07850: proteasome subunit alpha [K03432; EC 3.4.25.1]
ASR50_07855: proteasome subunit beta [K03433; EC 3.4.25.1]
